One subsystem of output_pathwaytools_HS (PaulineGHG/aucomana), a genome-scale metabolic model of an organism or community that the file does not name: 4 reactions and 3 genes.

1. cobinamide kinase/cobinamide phosphate guanyltransferase
   H+ + adenosyl-cobinamide phosphate + GTP → adenosylcobinamide-GDP + diphosphate  (cytosol)
   Genes: CP000802_1_2108

2. RXN-19338
   a [reduced flavoprotein] + 2 [corrinoid adenosyltranferase]-cob(II)inamide → an [oxidized flavoprotein] + 2 H+ + 2 [corrinoid adenosyltranferase]-cob(I)inamide  (cytosol)

3. ethanolamine utilization cobalamin adenosyltransferase
   2 ATP + 2 [corrinoid adenosyltranferase]-cob(I)inamide → 2 adenosylcobinamide + 2 triphosphate + 2 a  (cytosol)
   Genes: (CP000802_1_1372) or (CP000802_1_2577)

4. ethanolamine utilization cobalamin adenosyltransferase
   cob(II)inamide + a → [corrinoid adenosyltranferase]-cob(II)inamide  (cytosol)
   Genes: (CP000802_1_1372) or (CP000802_1_2577)

Genes: CP000802_1_2108, CP000802_1_1372, CP000802_1_2577

Subsystem: adenosylcobinamideGDP salvage from cobinamide II